AGORA2 Escherichia coli KTE37: Fatty acid biosynthesis
Organism: Escherichia coli KTE37
3 reactions and 2 genes.

1. 3-Hydroxy-OPC4-CoA :NAD+ Oxidoreductase (HOPC4OR)
   3-Hydroxy-OPC4-CoA + Nicotinamide adenine dinucleotide ⇌ 3-Oxo-OPC4-CoA + proton + Nicotinamide adenine dinucleotide - reduced  (cytosol)
   Genes: WG5_RS01455 or WG5_RS17990

2. 3-Hydroxy-OPC6-CoA:NAD+ Oxidoreductase (HOPC6OR)
   3-Hydroxy-OPC6-CoA + Nicotinamide adenine dinucleotide ⇌ 3-Oxo-OPC6-CoA + proton + Nicotinamide adenine dinucleotide - reduced  (cytosol)
   Genes: WG5_RS01455 or WG5_RS17990

3. 3-Hydroxy-OPC8-CoA:NAD+ Oxidoreductase (HOPC8OR)
   3-Hydroxy-OPC8-CoA + Nicotinamide adenine dinucleotide ⇌ 3-Oxo-OPC8-CoA + proton + Nicotinamide adenine dinucleotide - reduced  (cytosol)
   Genes: WG5_RS01455 or WG5_RS17990